# Biosynthesis of cofactors - Streptococcus pyogenes MGAS315 (serotype M3)
KEGG pathway spg01240
Organism: Streptococcus pyogenes MGAS315 (serotype M3) (Prokaryotes > Bacteria > Bacilli > Streptococcus)
The steps and any description are KEGG's general ones. This genome's genes are matched to them by orthology.
Class: Pathway map

Coenzyme A biosynthesis, pantothenate => CoA (module M00120, complete in this genome):
(1) Pantothenate => D-4'-Phosphopantothenate. ATP + Pantothenate <=> ADP + D-4'-Phosphopantothenate (R03018, EC 2.7.1.33). Catalysed by type I pantothenate kinase: coaA (SpyM3_0871).
(2) D-4'-Phosphopantothenate => (R)-4'-Phosphopantothenoyl-L-cysteine. CTP + D-4'-Phosphopantothenate + L-Cysteine <=> CMP + Diphosphate + (R)-4'-Phosphopantothenoyl-L-cysteine (R04231, EC 6.3.2.5). Catalysed by phosphopantothenate---cysteine ligase (CTP): dpfB (SpyM3_0861).
(3) (R)-4'-Phosphopantothenoyl-L-cysteine => Pantetheine 4'-phosphate. (R)-4'-Phosphopantothenoyl-L-cysteine <=> Pantetheine 4'-phosphate + CO2 (R03269, EC 4.1.1.36). Catalysed by phosphopantothenoylcysteine decarboxylase: dfp (SpyM3_0862).
(4) Pantetheine 4'-phosphate => Dephospho-CoA. ATP + Pantetheine 4'-phosphate <=> Diphosphate + Dephospho-CoA (R03035, EC 2.7.7.3). Catalysed by pantetheine-phosphate adenylyltransferase: kdtB (SpyM3_1188).
(5) Dephospho-CoA => CoA. ATP + Dephospho-CoA <=> ADP + CoA (R00130, EC 2.7.1.24). Catalysed by dephospho-CoA kinase: SpyM3_0348.

C1-unit interconversion, prokaryotes (module M00140, complete in this genome):
(1) Tetrahydrofolate => 5,10-Methylenetetrahydrofolate. 5,10-Methylenetetrahydrofolate + Glycine + H2O <=> Tetrahydrofolate + L-Serine (R00945, EC 2.1.2.1). Catalysed by glycine hydroxymethyltransferase: SpyM3_0803.
(2) 5,10-Methylenetetrahydrofolate <=> 5,10-Methenyltetrahydrofolate. 5,10-Methylenetetrahydrofolate + NADP+ <=> 5,10-Methenyltetrahydrofolate + NADPH (R01220, EC 1.5.1.5). Catalysed by methylenetetrahydrofolate dehydrogenase (NADP+) / methenyltetrahydrofolate cyclohydrolase: folD (SpyM3_1157).
(3) 5,10-Methenyltetrahydrofolate <=> 10-Formyltetrahydrofolate. 5,10-Methenyltetrahydrofolate + H2O <=> 10-Formyltetrahydrofolate + H+ (R01655, EC 3.5.4.9). Catalysed by methylenetetrahydrofolate dehydrogenase (NADP+) / methenyltetrahydrofolate cyclohydrolase: folD; methenyltetrahydrofolate cyclohydrolase: SpyM3_1775.
(4) 10-Formyltetrahydrofolate => Tetrahydrofolate. Tetrahydrofolate + Formate + ATP <=> ADP + Orthophosphate + 10-Formyltetrahydrofolate (R00943, EC 6.3.4.3). Catalysed by formate--tetrahydrofolate ligase: fhs.1 (SpyM3_0853), fhs.2 (SpyM3_1776).

De novo pyrimidine biosynthesis, glutamine (+ PRPP) => UMP (module M00051, partly present):
(1) L-Glutamine => Carbamoyl phosphate. 2 ATP + L-Glutamine + HCO3- + H2O <=> 2 ADP + Orthophosphate + L-Glutamate + Carbamoyl phosphate (R00575, EC 6.3.5.5). Catalysed by carbamoyl-phosphate synthase large subunit: carB (SpyM3_0562); carbamoyl-phosphate synthase small subunit: carA (SpyM3_0561).
(2) Carbamoyl phosphate => N-Carbamoyl-L-aspartate. Carbamoyl phosphate + L-Aspartate <=> Orthophosphate + N-Carbamoyl-L-aspartate (R01397, EC 2.1.3.2). Catalysed by aspartate carbamoyltransferase catalytic subunit: pyrB (SpyM3_0560).
(3) N-Carbamoyl-L-aspartate => (S)-Dihydroorotate. (S)-Dihydroorotate + H2O <=> N-Carbamoyl-L-aspartate (R01993, EC 3.5.2.3). Catalysed by dihydroorotase: pyrC (SpyM3_0622).
(4) (S)-Dihydroorotate => Orotate. (S)-Dihydroorotate + Fumarate <=> Orotate + Succinate (R01867, EC 1.3.98.1). Catalysed by dihydroorotate dehydrogenase (fumarate): pyrD (SpyM3_1091).
(5) Orotate + 5-Phospho-alpha-D-ribose 1-diphosphate => Orotidine 5'-phosphate. Orotidine 5'-phosphate + Diphosphate <=> Orotate + 5-Phospho-alpha-D-ribose 1-diphosphate (R01870, EC 2.4.2.10). Catalysed by orotate phosphoribosyltransferase: pyrE (SpyM3_0617).
(6) Orotidine 5'-phosphate => UMP. Orotidine 5'-phosphate <=> UMP + CO2 (R00965, EC 4.1.1.23). Catalysed by orotidine-5'-phosphate decarboxylase: pyrF (SpyM3_0616).

Pimeloyl-ACP biosynthesis, BioC-BioH pathway, malonyl-ACP => pimeloyl-ACP (module M00572, partly present):
(1) Malonyl-[acyl-carrier protein] => Malonyl-[acp] methyl ester. Reaction R09543. No gene is listed for this step.
(2) Malonyl-[acp] methyl ester => 3-Ketoglutaryl-[acp] methyl ester. Malonyl-[acp] methyl ester + Malonyl-[acyl-carrier protein] <=> 3-Ketoglutaryl-[acp] methyl ester + CO2 + Acyl-carrier protein (R10115, EC 2.3.1.179). Catalysed by 3-oxoacyl-[acyl-carrier-protein] synthase II: fabF (SpyM3_1522).
(3) 3-Ketoglutaryl-[acp] methyl ester => 3-Hydroxyglutaryl-[acp] methyl ester. 3-Ketoglutaryl-[acp] methyl ester + NADPH + H+ <=> 3-Hydroxyglutaryl-[acp] methyl ester + NADP+ (R10116, EC 1.1.1.100). Catalysed by 3-oxoacyl-[acyl-carrier protein] reductase: SpyM3_0309, fabG (SpyM3_1523).
(4) 3-Hydroxyglutaryl-[acp] methyl ester => Enoylglutaryl-[acp] methyl ester. 3-Hydroxyglutaryl-[acp] methyl ester <=> Enoylglutaryl-[acp] methyl ester + H2O (R10117, EC 4.2.1.59). Catalysed by 3-hydroxyacyl-[acyl-carrier-protein] dehydratase: fabZ (SpyM3_1520).
(5) Enoylglutaryl-[acp] methyl ester => Glutaryl-[acp] methyl ester. Reaction R10118. No gene is listed for this step.
(6) Glutaryl-[acp] methyl ester => 3-Ketopimeloyl-[acp] methyl ester. Glutaryl-[acp] methyl ester + Malonyl-[acyl-carrier protein] <=> 3-Ketopimeloyl-[acp] methyl ester + CO2 + Acyl-carrier protein (R10119, EC 2.3.1.179). Catalysed by 3-oxoacyl-[acyl-carrier-protein] synthase II: fabF.
(7) 3-Ketopimeloyl-[acp] methyl ester => 3-Hydroxypimeloyl-[acp] methyl ester. 3-Ketopimeloyl-[acp] methyl ester + NADPH + H+ <=> 3-Hydroxypimeloyl-[acp] methyl ester + NADP+ (R10120, EC 1.1.1.100). Catalysed by 3-oxoacyl-[acyl-carrier protein] reductase: SpyM3_0309, fabG.
(8) 3-Hydroxypimeloyl-[acp] methyl ester => Enoylpimeloyl-[acp] methyl ester. 3-Hydroxypimeloyl-[acp] methyl ester <=> Enoylpimeloyl-[acp] methyl ester + H2O (R10121, EC 4.2.1.59). Catalysed by 3-hydroxyacyl-[acyl-carrier-protein] dehydratase: fabZ.
(9) Enoylpimeloyl-[acp] methyl ester => Pimeloyl-[acyl-carrier protein] methyl ester. Reaction R10122. No gene is listed for this step.
(10) Pimeloyl-[acyl-carrier protein] methyl ester => Pimeloyl-[acyl-carrier protein]. Reaction R09725. No gene is listed for this step.

Adenine ribonucleotide biosynthesis, IMP => ADP,ATP (module M00049, partly present):
(1) IMP => N6-(1,2-Dicarboxyethyl)-AMP. GTP + IMP + L-Aspartate <=> GDP + Orthophosphate + N6-(1,2-Dicarboxyethyl)-AMP (R01135, EC 6.3.4.4). Catalysed by adenylosuccinate synthase: purA (SpyM3_0125).
(2) N6-(1,2-Dicarboxyethyl)-AMP => AMP. N6-(1,2-Dicarboxyethyl)-AMP <=> Fumarate + AMP (R01083, EC 4.3.2.2). Catalysed by adenylosuccinate lyase: purB (SpyM3_0030).
(3) AMP => ADP. ATP + AMP <=> 2 ADP (R00127, EC 2.7.4.3). Catalysed by adenylate kinase: adk (SpyM3_0061).
(4) ADP => ATP. Reaction R00331. No gene is listed for this step.

Pyrimidine ribonucleotide biosynthesis, UMP => UDP/UTP,CDP/CTP (module M00052, partly present):
(1) UMP <=> UDP. ATP + UMP <=> ADP + UDP (R00158, EC 2.7.4.22). Catalysed by uridylate kinase: pyrH (SpyM3_0326).
(2) UDP <=> UTP. Reaction R00156. No gene is listed for this step.
(3) UTP => CTP. ATP + UTP + Ammonia <=> ADP + Orthophosphate + CTP (R00571, EC 6.3.4.2). Catalysed by CTP synthase: pyrG (SpyM3_1632). Alternatively: ATP + UTP + L-Glutamine + H2O <=> ADP + Orthophosphate + CTP + L-Glutamate (R00573, EC 6.3.4.2). Catalysed by CTP synthase: pyrG.
(4) CTP <=> CDP. Reaction R00570. No gene is listed for this step.

NAD biosynthesis, aspartate => quinolinate => NAD (module M00115, partly present):
(1) L-Aspartate => Iminoaspartate. Reaction R00481 or R07410 or R07407. No gene is listed for this step.
(2) Iminoaspartate => Quinolinate. Reaction R04292. No gene is listed for this step.
(3) Quinolinate => Nicotinate D-ribonucleotide. Nicotinate D-ribonucleotide + Diphosphate + CO2 <=> Quinolinate + 5-Phospho-alpha-D-ribose 1-diphosphate (R03348, EC 2.4.2.19). Catalysed by nicotinate-nucleotide pyrophosphorylase (carboxylating): nadC (SpyM3_1013).
(4) Nicotinate D-ribonucleotide => Deamino-NAD+. ATP + Nicotinate D-ribonucleotide <=> Diphosphate + Deamino-NAD+ (R03005, EC 2.7.7.18). Catalysed by nicotinate-nucleotide adenylyltransferase: SpyM3_0226.
(5) Deamino-NAD+ => NAD+. ATP + Deamino-NAD+ + Ammonia <=> AMP + Diphosphate + NAD+ (R00189, EC 6.3.1.5). Catalysed by NAD+ synthase: nadE (SpyM3_1392).

Further reactions:
* L-Glutamate => L-Glutamyl-tRNA(Glu). tRNA(Glu) + L-Glutamate + ATP <=> L-Glutamyl-tRNA(Glu) + Diphosphate + AMP (R05578, EC 6.1.1.24). Catalysed by nondiscriminating glutamyl-tRNA synthetase: gluS (SpyM3_0170).
* 5-Amino-6-(5'-phospho-D-ribitylamino)uracil => 5-Amino-6-(1-D-ribitylamino)uracil. 5-Amino-6-(5'-phospho-D-ribitylamino)uracil + H2O <=> 5-Amino-6-(1-D-ribitylamino)uracil + Orthophosphate (R07280, EC 3.1.3.104). Catalysed by 5-amino-6-(5-phospho-D-ribitylamino)uracil phosphatase: SpyM3_1510.
* Riboflavin => FMN. ATP + Riboflavin <=> ADP + FMN (R00549, EC 2.7.1.26). Catalysed by riboflavin kinase / FMN adenylyltransferase: mreA (SpyM3_0886).
* FMN => FAD. ATP + FMN <=> Diphosphate + FAD (R00161, EC 2.7.7.2). Catalysed by riboflavin kinase / FMN adenylyltransferase: mreA.
* Adenylyl-[sulfur-carrier protein] => Thiocarboxy-[sulfur-carrier protein]. [Enzyme]-S-sulfanylcysteine + Adenylyl-[sulfur-carrier protein] + Reduced acceptor <=> AMP + Thiocarboxy-[sulfur-carrier protein] + [Enzyme]-cysteine + Acceptor (R07461, EC 2.8.1.4). Catalysed by tRNA uracil 4-sulfurtransferase: thiI (SpyM3_0550).
* D-Fructose 6-phosphate => D-Mannose 6-phosphate. D-Mannose 6-phosphate <=> D-Fructose 6-phosphate (R00772, EC 5.3.1.8). Catalysed by mannose-6-phosphate isomerase: pmi (SpyM3_1566).
* 7,8-Dihydroneopterin => 6-(Hydroxymethyl)-7,8-dihydropterin. 7,8-Dihydroneopterin <=> Glycolaldehyde + 6-(Hydroxymethyl)-7,8-dihydropterin (R03504, EC 4.1.2.25). Catalysed by 7,8-dihydroneopterin aldolase/epimerase/oxygenase: folQ (SpyM3_0761).
* 6-(Hydroxymethyl)-7,8-dihydropterin => Dihydropteroate. 6-(Hydroxymethyl)-7,8-dihydropterin + 4-Aminobenzoate <=> Dihydropteroate + H2O (R03066, EC 2.5.1.15). Catalysed by dihydropteroate synthase: folP (SpyM3_0760).
* 6-Hydroxymethyl-7,8-dihydropterin diphosphate => Dihydropteroate. 6-Hydroxymethyl-7,8-dihydropterin diphosphate + 4-Aminobenzoate <=> Diphosphate + Dihydropteroate (R03067, EC 2.5.1.15). Catalysed by dihydropteroate synthase: folP.
* Dihydropteroate => Dihydrofolate. ATP + Dihydropteroate + L-Glutamate <=> ADP + Orthophosphate + Dihydrofolate (R02237, EC 6.3.2.12, 6.3.2.17). Catalysed by dihydrofolate synthase / folylpolyglutamate synthase: folC.2 (SpyM3_0547), folC.1 (SpyM3_0758).
* Dihydrofolate <=> Tetrahydrofolate. Tetrahydrofolate + NAD+ <=> Dihydrofolate + NADH + H+ (R00936, EC 1.5.1.3). Catalysed by dihydrofolate reductase: dyr (SpyM3_0602).
* Dihydrofolate <=> Tetrahydrofolate. Tetrahydrofolate + NADP+ <=> Dihydrofolate + NADPH + H+ (R00939, EC 1.5.1.3). Catalysed by dihydrofolate reductase: dyr.
* D-Glucose 1-phosphate => UDP-glucose. UTP + D-Glucose 1-phosphate <=> Diphosphate + UDP-glucose (R00289, EC 2.7.7.9). Catalysed by UTP--glucose-1-phosphate uridylyltransferase: hasC.2 (SpyM3_0160), hasC (SpyM3_1853).
* UDP-glucose => UDP-glucuronate. UDP-glucose + H2O + 2 NAD+ <=> UDP-glucuronate + 2 NADH + 2 H+ (R00286, EC 1.1.1.22). Catalysed by UDPglucose 6-dehydrogenase: SpyM3_0385, hasB (SpyM3_1852).
* 2-Dehydropantoate => (R)-Pantoate. (R)-Pantoate + NADP+ <=> 2-Dehydropantoate + NADPH + H+ (R02472, EC 1.1.1.169). Catalysed by 2-dehydropantoate 2-reductase: apbA (SpyM3_0577).
* Thiamine => Thiamin diphosphate. ATP + Thiamine <=> AMP + Thiamin diphosphate (R00619, EC 2.7.6.2). Catalysed by thiamine pyrophosphokinase: SpyM3_0193.
* Coenzyme F420-0 => Coenzyme F420-1. Coenzyme F420-0 + GTP + L-Glutamate <=> Coenzyme F420-1 + GDP + Orthophosphate (R09399, EC 6.3.2.31). Catalysed by coenzyme F420-0:L-glutamate ligase / coenzyme F420-1:gamma-L-glutamate ligase: SpyM3_0380.
* Coenzyme F420-1 => Coenzyme F420. Coenzyme F420-1 + GTP + L-Glutamate <=> Coenzyme F420 + GDP + Orthophosphate (R09400, EC 6.3.2.34). Catalysed by coenzyme F420-0:L-glutamate ligase / coenzyme F420-1:gamma-L-glutamate ligase: SpyM3_0380.
* L-Valine <=> 3-Methyl-2-oxobutanoic acid. L-Valine + 2-Oxoglutarate <=> 3-Methyl-2-oxobutanoic acid + L-Glutamate (R01214, EC 2.6.1.42). Catalysed by branched-chain amino acid aminotransferase: bcaT (SpyM3_0626).
* Dihydrolipoylprotein => Enzyme N6-(dihydrolipoyl)lysine. Dihydrolipoylprotein + Lipoyl-carrier protein E2 <=> Glycine cleavage system H + Enzyme N6-(dihydrolipoyl)lysine (R12432, EC 2.3.1.204). Catalysed by lipoyl-[GcvH]:protein N-lipoyltransferase: SpyM3_0860.
* Chorismate => 4-Amino-4-deoxychorismate. Chorismate + L-Glutamine <=> 4-Amino-4-deoxychorismate + L-Glutamate (R01716, EC 2.6.1.85). Catalysed by para-aminobenzoate synthetase / 4-amino-4-deoxychorismate lyase: pabP (SpyM3_1712).
* 4-Amino-4-deoxychorismate => 4-Aminobenzoate. 4-Amino-4-deoxychorismate <=> 4-Aminobenzoate + Pyruvate (R05553, EC 4.1.3.38). Catalysed by para-aminobenzoate synthetase / 4-amino-4-deoxychorismate lyase: pabP.
* GTP => 7,8-Dihydroneopterin 3'-triphosphate. GTP + H2O <=> 7,8-Dihydroneopterin 3'-triphosphate + Formate (R00424, EC 3.5.4.16). Catalysed by GTP cyclohydrolase IA: folE (SpyM3_0759).
* NAD+ => NADP+. ATP + NAD+ <=> ADP + NADP+ (R00104, EC 2.7.1.23). Catalysed by NAD+ kinase: SpyM3_0785.
* Dihydrofolate <=> Folate. Dihydrofolate + NAD+ <=> Folate + NADH + H+ (R02235, EC 1.5.1.3). Catalysed by dihydrofolate reductase: dyr.
* Folate => Tetrahydrofolate. Tetrahydrofolate + 2 NAD+ <=> Folate + 2 NADH + 2 H+ (R00937, EC 1.5.1.3). Catalysed by dihydrofolate reductase: dyr.
* Tetrahydrofolate <=> THF-L-glutamate. ATP + Tetrahydrofolate + L-Glutamate <=> ADP + Orthophosphate + THF-L-glutamate (R00942, EC 6.3.2.17). Catalysed by dihydrofolate synthase / folylpolyglutamate synthase: folC.2, folC.1.
* Folate => Tetrahydrofolate. Tetrahydrofolate + 2 NADP+ <=> Folate + 2 NADPH + 2 H+ (R00940, EC 1.5.1.3). Catalysed by dihydrofolate reductase: dyr.
* Dihydrofolate <=> Folate. Dihydrofolate + NADP+ <=> Folate + NADPH + H+ (R02236, EC 1.5.1.3). Catalysed by dihydrofolate reductase: dyr.
* Enzyme N6-(dihydrolipoyl)lysine <=> Enzyme N6-(lipoyl)lysine. Enzyme N6-(dihydrolipoyl)lysine + NAD+ <=> Enzyme N6-(lipoyl)lysine + NADH + H+ (R07618, EC 1.8.1.4). Catalysed by dihydrolipoyl dehydrogenase: acoL (SpyM3_0664).
* Pyridoxal <=> Pyridoxal phosphate. ATP + Pyridoxal <=> ADP + Pyridoxal phosphate (R00174, EC 2.7.1.35). Catalysed by pyridoxine kinase: pdxK (SpyM3_0849), thiD (SpyM3_1638).
* L-Methionine => S-Adenosyl-L-methionine. Orthophosphate + Diphosphate + S-Adenosyl-L-methionine <=> ATP + L-Methionine + H2O (R00177, EC 2.5.1.6). Catalysed by S-adenosylmethionine synthetase: SpyM3_0382, metK (SpyM3_1034).
* Nicotinate => Nicotinate D-ribonucleotide. Nicotinate D-ribonucleotide + Diphosphate + ADP + Orthophosphate <=> Nicotinate + 5-Phospho-alpha-D-ribose 1-diphosphate + ATP + H2O + H+ (R01724, EC 6.3.4.21). Catalysed by nicotinate phosphoribosyltransferase: SpyM3_1393.
* Pyridoxine <=> Pyridoxine phosphate. ATP + Pyridoxine <=> ADP + Pyridoxine phosphate (R01909, EC 2.7.1.35). Catalysed by pyridoxine kinase: pdxK, thiD.
* L-Cysteine => [Enzyme]-S-sulfanylcysteine. [Enzyme]-cysteine + L-Cysteine <=> [Enzyme]-S-sulfanylcysteine + L-Alanine (R07460, EC 2.8.1.7). Catalysed by cysteine desulfurase: nifS (SpyM3_0549), SpyM3_0781.
* Octanoic acid => [Lipoyl-carrier protein E2]-N6-octanoyl-L-lysine. ATP + Octanoic acid + Lipoyl-carrier protein E2 <=> [Lipoyl-carrier protein E2]-N6-octanoyl-L-lysine + AMP + Diphosphate (R12429, EC 6.3.1.20). Catalysed by lipoate---protein ligase: SpyM3_0666, lplA (SpyM3_0854).
* 7,8-Dihydrobiopterin => Tetrahydrobiopterin. Tetrahydrobiopterin + NADP+ <=> 7,8-Dihydrobiopterin + NADPH + H+ (R11765, EC 1.5.1.3). Catalysed by dihydrofolate reductase: dyr.
* THF-polyglutamate <=> THF-polyglutamate. ATP + THF-polyglutamate(n) + L-Glutamate <=> ADP + Orthophosphate + THF-polyglutamate(n+1) (R04241, EC 6.3.2.17). Catalysed by dihydrofolate synthase / folylpolyglutamate synthase: folC.2, folC.1.

Other genes on the map:
* folK (SpyM3_0762): dihydropteridine pyrophosphokinase [K00950; EC 2.7.6.3]

Modules complete in this genome:
* C1-unit interconversion, prokaryotes (M00140)
* Coenzyme A biosynthesis, pantothenate => CoA (M00120)
